One subsystem of Automatically generated model for Zebrafish-Skin-dko - Zebrafish-Skin-dko (SimonLammmm/ad-pd-retinoid), a genome-scale metabolic model of an organism or community that the file does not name: 7 reactions.
The model file names no subsystems; reactions are grouped by the subsystem or pathway that their identifiers have in BiGG, VMH, KEGG or MetaCyc, so a group may be only a fragment of its pathway.

1. Palmitoyl-CoA:oxygen 2-oxidoreductase [mitochondria], EC 1.3.99.13, 1.3.99.3
   FAD [mitochondrial matrix] + Palmitoyl-CoA (n-C16:0CoA) [membrane] => FADH2 [mitochondrial matrix] + Trans-Hexadec-2-enoyl-CoA [mitochondrial matrix]

2. Palmitoyl-CoA:oxygen 2-oxidoreductase [mitochondrial inner membrane], EC 1.3.99.3
   FAD [mitochondrial matrix] + Palmitoyl-CoA (n-C16:0CoA) [membrane] => FADH2 [mitochondrial matrix] + Trans-Hexadec-2-enoyl-CoA [mitochondrial matrix]

3. Octanoyl-CoA:oxygen 2-oxidoreductase [mitochondria], EC 1.3.99.13, 1.3.99.3
   FAD + Octanoyl-CoA (n-C8:0CoA) => FADH2 + Trans-Oct-2-enoyl-CoA  (mitochondrial matrix)

4. Lauroyl-CoA:(acceptor) 2,3-oxidoreductase [mitochondria], EC 1.3.99.13, 1.3.99.3
   FAD + Dodecanoyl-CoA (n-C12:0CoA) => FADH2 + Trans-Dodec-2-enoyl-CoA  (mitochondrial matrix)

5. Tetradecanoyl-CoA:(acceptor) 2,3-oxidoreductase [mitochondria], EC 1.3.99.13, 1.3.99.3
   FAD [mitochondrial matrix] + Tetradecanoyl-CoA (n-C14:0CoA) [membrane] => FADH2 [mitochondrial matrix] + Trans-Tetradec-2-enoyl-CoA [membrane]

6. Hexanoyl-CoA:(acceptor) 2,3-oxidoreductase [mitochondria], EC 1.3.99.13, 1.3.99.3, 1.3.8.1
   FAD + Hexanoyl-CoA (n-C6:0CoA) => FADH2 + Trans-Hex-2-enoyl-CoA  (mitochondrial matrix)

7. Decanoyl-CoA:(acceptor) 2,3-oxidoreductase [mitochondria], EC 1.3.99.13, 1.3.99.3
   FAD + Decanoyl-CoA (n-C10:0CoA) => FADH2 + Trans-Dec-2-enoyl-CoA  (mitochondrial matrix)

Subsystem: Fatty Acid Degradation